E. coli iJR904 (bioasp/meneco-pp): Histidine metabolism
Organism: an organism or community that the file does not name
8 reactions.
The model file names no subsystems; reactions are grouped by the subsystem or pathway that their identifiers have in BiGG, VMH, KEGG or MetaCyc, so a group may be only a fragment of its pathway.

reaction | equation | compartment | EC | gene rule | PMID
IGPDH: Imidazoleglycerol-phosphate dehydratase | D-erythro-1-(Imidazol-4-yl)glycerol 3-phosphate => 3-(Imidazol-4-yl)-2-oxopropyl phosphate + H2O | cytosol | 4.2.1.19 | - | -
HSTPT: Histidinol-phosphate transaminase | glu-L + 3-(Imidazol-4-yl)-2-oxopropyl phosphate => 2-Oxoglutarate + L-Histidinol phosphate | cytosol | 2.6.1.9 | - | -
HISTP: Histidinol-phosphatase | H2O + L-Histidinol phosphate => Phosphate + L-Histidinol | cytosol | 3.1.3.15 | - | -
HISTD: Histidinol dehydrogenase | H2O + L-Histidinol + 2 NAD+ => 3 H+ + his-L + 2 NADH | cytosol | 1.1.1.23 | - | -
PRATPP: Phosphoribosyl-ATP pyrophosphatase | H2O + 1-(5-Phosphoribosyl)-ATP => 1-(5-Phosphoribosyl)-AMP + H+ + Diphosphate | cytosol | 3.6.1.31 | - | -
PRAMPC: Phosphoribosyl-AMP cyclohydrolase | H2O + 1-(5-Phosphoribosyl)-AMP => 1-(5-Phosphoribosyl)-5-[(5-phosphoribosylamino)methylideneamino]imidazole-4-carboxamide | cytosol | 3.5.4.19 | - | -
PRMICI: 1-(5-phosphoribosyl)-5-[(5-phosphoribosylamino)methylideneamino)imidazole-4-carboxamide isomerase | 1-(5-Phosphoribosyl)-5-[(5-phosphoribosylamino)methylideneamino]imidazole-4-carboxamide <=> 5-[(5-phospho-1-deoxyribulos-1-ylamino)methylideneamino]-1-(5-phosphoribosyl)imidazole-4-carboxamide | cytosol | 5.3.1.16 | - | -
PRPPS: Phosphoribosylpyrophosphate synthetase | ATP C10H12N5O13P3 + Alpha-D-Ribose 5-phosphate <=> H+ + AMP C10H12N5O7P + 5-Phospho-alpha-D-ribose 1-diphosphate | cytosol | 2.7.6.1 | - | -